Diaphorobacter-nitroreducens (paromita98/RECONSTRUCTION-OF-GENOME-SCALE-METABOLIC-MODEL): octane oxidation
Organism: Diaphorobacter nitroreducens
57 reactions and 12 genes.

1. 2,5-dioxopentanoate:NADP+ 5-oxidoreductase (rxn00196_c0), EC 1.2.1.26
   H2O + NADP + 2,5-Dioxopentanoate <-> 2 H+ + 2-Oxoglutarate + NADPH  (cytosol)
   Genes: NZ_CP016278_1_1146172_1147626 or NZ_CP016278_1_1242320_1243795 or NZ_CP016278_1_2094797_2096215 or NZ_CP016278_1_2209637_2208204 or NZ_CP016278_1_225541_226953 or NZ_CP016278_1_470305_468872 or NZ_CP016278_1_747386_745956
   KEGG R00264; MetaNetX MNXR106443

2. Acetaldehyde:NAD+ oxidoreductase (rxn00506_c0), EC 1.2.1.5
   H2O + NAD + Acetaldehyde -> 2 H+ + NADH + Acetate  (cytosol)
   Genes: NZ_CP016278_1_1146172_1147626 or NZ_CP016278_1_1242269_1243768 or NZ_CP016278_1_2094797_2096215 or NZ_CP016278_1_2209637_2208204 or NZ_CP016278_1_225541_226953 or NZ_CP016278_1_747386_745956
   KEGG R00710; MetaNetX MNXR95749

3. 3-aminopropanal:NAD+ oxidoreductase (rxn00653_c0), EC 1.2.1.5
   2 H+ + NADH + beta-Alanine <-> H2O + NAD + 3-Aminopropanal  (cytosol)
   Genes: NZ_CP016278_1_1146172_1147626 or NZ_CP016278_1_1242269_1243768 or NZ_CP016278_1_2094797_2096215 or NZ_CP016278_1_2209637_2208204 or NZ_CP016278_1_225541_226953 or NZ_CP016278_1_747398_745956
   KEGG R00904; MetaNetX MNXR95748

4. Butanoate:CoA ligase (AMP-forming) (rxn00873_c0), EC 6.2.1.3
   ATP + CoA + Butyrate -> PPi + H+ + AMP + Butyryl-CoA  (cytosol)
   Genes: NZ_CP016278_1_2692444_2694141 or NZ_CP016278_1_3506630_3508318
   KEGG R01176; MetaNetX MNXR106852

5. Palmitate:CoA ligase (AMP-forming) (rxn00947_c0), EC 6.2.1.3
   ATP + CoA + Palmitate -> PPi + H+ + AMP + Palmitoyl-CoA  (cytosol)
   Genes: NZ_CP016278_1_2692444_2694141 or NZ_CP016278_1_3506630_3508318
   KEGG R01280; MetaNetX MNXR99153

6. D-Glyceraldehyde:NAD+ oxidoreductase (rxn01286_c0), EC 1.2.1.3, 1.1.1.70
   H2O + NAD + D-Glyceraldehyde -> 2 H+ + NADH + Glycerate  (cytosol)
   Genes: NZ_CP016278_1_1146172_1147626 or NZ_CP016278_1_1242320_1243795 or NZ_CP016278_1_2094797_2096215 or NZ_CP016278_1_2209637_2208204 or NZ_CP016278_1_225541_226953 or NZ_CP016278_1_747398_745956
   KEGG R01752; MetaNetX MNXR100310

7. 4-Aminobutyraldehyde:NAD+ oxidoreductase (rxn01459_c0), EC 1.2.1.3, 1.1.1.70
   H2O + NADP + 4-Aminobutanal -> 2 H+ + NADPH + GABA  (cytosol)
   Genes: NZ_CP016278_1_1146172_1147626 or NZ_CP016278_1_1242320_1243795 or NZ_CP016278_1_2094797_2096215 or NZ_CP016278_1_2209637_2208204 or NZ_CP016278_1_225541_226953 or NZ_CP016278_1_747398_745956
   KEGG R01986; MetaNetX MNXR94991

8. 4-aminobutanal:NAD+ 1-oxidoreductase (rxn01851_c0), EC 1.2.1.3, 1.1.1.70
   H2O + NAD + 4-Aminobutanal -> 2 H+ + NADH + GABA  (cytosol)
   Genes: NZ_CP016278_1_1146172_1147626 or NZ_CP016278_1_1242320_1243795 or NZ_CP016278_1_2094797_2096215 or NZ_CP016278_1_2209637_2208204 or NZ_CP016278_1_225541_226953 or NZ_CP016278_1_747398_745956
   KEGG R02549; MetaNetX MNXR95191

9. Indole-3-acetaldehyde:NAD+ oxidoreductase (rxn01937_c0), EC 1.2.1.3, 1.1.1.70
   H2O + NAD + Indoleacetaldehyde <-> 2 H+ + NADH + Indoleacetate  (cytosol)
   Genes: NZ_CP016278_1_1146172_1147626 or NZ_CP016278_1_1242320_1243795 or NZ_CP016278_1_2094797_2096215 or NZ_CP016278_1_2209637_2208204 or NZ_CP016278_1_225541_226953 or NZ_CP016278_1_747398_745956
   KEGG R02678; MetaNetX MNXR95744

10. 2-Propyn-1-al:NAD+ oxidoreductase (rxn02106_c0), EC 1.2.1.3, 1.1.1.70
   H2O + NAD + 2-Propyn-1-al <-> 2 H+ + NADH + Propynoate  (cytosol)
   Genes: NZ_CP016278_1_1146172_1147626 or NZ_CP016278_1_1242320_1243795 or NZ_CP016278_1_2094797_2096215 or NZ_CP016278_1_2209637_2208204 or NZ_CP016278_1_225541_226953 or NZ_CP016278_1_747398_745956
   KEGG R02940; MetaNetX MNXR107839

11. D-Glucuronolactone:NAD+ oxidoreductase (rxn02122_c0), EC 1.2.1.3, 1.1.1.70
   2 H2O + NAD + Glucurone -> 3 H+ + NADH + D-Glucarate  (cytosol)
   Genes: NZ_CP016278_1_1146172_1147626 or NZ_CP016278_1_1242320_1243795 or NZ_CP016278_1_2094797_2096215 or NZ_CP016278_1_2209637_2208204 or NZ_CP016278_1_225541_226953 or NZ_CP016278_1_747398_745956
   KEGG R02957; MetaNetX MNXR95753

12. 4-Trimethylammoniobutanal:NAD+ 1-oxidoreductase (rxn02350_c0), EC 1.2.1.47
   H2O + NAD + 4-Trimethylammoniobutanal <-> 2 H+ + NADH + gamma-butyrobetaine  (cytosol)
   Genes: NZ_CP016278_1_1146172_1147626 or NZ_CP016278_1_1242320_1243795 or NZ_CP016278_1_2094770_2096209 or NZ_CP016278_1_2209637_2208204 or NZ_CP016278_1_225541_226953 or NZ_CP016278_1_747386_745956
   KEGG R03283; MetaNetX MNXR108074

13. 3,4-Dihydroxyphenylacetaldehyde:NAD+ oxidoreductase (rxn02364_c0), EC 1.2.1.5
   H2O + NAD + Protocatechuatealdehyde <-> 2 H+ + NADH + Homoprotocatechuate  (cytosol)
   Genes: NZ_CP016278_1_1146172_1147626 or NZ_CP016278_1_1242269_1243768 or NZ_CP016278_1_2094797_2096215 or NZ_CP016278_1_2209637_2208204 or NZ_CP016278_1_225541_226953 or NZ_CP016278_1_470305_468872 or NZ_CP016278_1_747398_745956
   KEGG R03300; MetaNetX MNXR94831

14. (S)-Methylmalonate semialdehyde:NAD+ oxidoreductase (rxn02729_c0), EC 1.2.1.3, 1.1.1.70
   H2O + NAD + 3-Oxo-2-methylpropanoate <-> 2 H+ + NADH + Methylmalonate  (cytosol)
   Genes: NZ_CP016278_1_1146172_1147626 or NZ_CP016278_1_1242320_1243795 or NZ_CP016278_1_2094797_2096215 or NZ_CP016278_1_2209637_2208204 or NZ_CP016278_1_225541_226953 or NZ_CP016278_1_747398_745956

15. Imidazole acetaldehyde:NAD+ oxidoreductase (rxn02853_c0), EC 1.2.1.3, 1.1.1.70
   H2O + NAD + Imidazole acetaldehyde <-> 2 H+ + NADH + 4-Imidazoleacetate  (cytosol)
   Genes: NZ_CP016278_1_1146172_1147626 or NZ_CP016278_1_1242320_1243795 or NZ_CP016278_1_2094797_2096215 or NZ_CP016278_1_2209637_2208204 or NZ_CP016278_1_225541_226953 or NZ_CP016278_1_747398_745956
   KEGG R04065; MetaNetX MNXR95745

16. 3alpha,7alpha-Dihydroxy-5beta-cholestan-26-al:NAD+ oxidoreductase (rxn03106_c0), EC 1.2.1.3, 1.1.1.70
   H2O + NAD + 3alpha,7alpha-Dihydroxy-5beta-cholestan-26-al <-> 2 H+ + NADH + 3alpha,7alpha-Dihydroxy-5beta-cholestanate  (cytosol)
   Genes: NZ_CP016278_1_1146172_1147626 or NZ_CP016278_1_1242320_1243795 or NZ_CP016278_1_2094797_2096215 or NZ_CP016278_1_2209637_2208204 or NZ_CP016278_1_225541_226953 or NZ_CP016278_1_747398_745956
   KEGG R04506; MetaNetX MNXR108934

17. 3,4-Dihydroxymandelaldehyde:NAD+ oxidoreductase (rxn03335_c0), EC 1.2.1.5
   H2O + NAD + 3,4-Dihydroxymandelaldehyde <-> 2 H+ + NADH + Dihydroxymandelic acid  (cytosol)
   Genes: NZ_CP016278_1_1146172_1147626 or NZ_CP016278_1_1242269_1243768 or NZ_CP016278_1_2094797_2096215 or NZ_CP016278_1_2209637_2208204 or NZ_CP016278_1_225541_226953 or NZ_CP016278_1_747386_745956
   KEGG R04882; MetaNetX MNXR109188

18. 3-Methoxy-4-hydroxyphenylglycolaldehyde:NAD+ oxidoreductase (rxn03343_c0), EC 1.2.1.5
   H2O + NAD + 3-Methoxy-4-hydroxyphenylglycolaldehyde <-> 2 H+ + NADH + Vanillylmandelic acid  (cytosol)
   Genes: NZ_CP016278_1_1146172_1147626 or NZ_CP016278_1_1242269_1243768 or NZ_CP016278_1_2094797_2096215 or NZ_CP016278_1_2209637_2208204 or NZ_CP016278_1_225541_226953 or NZ_CP016278_1_747386_745956
   KEGG R04891; MetaNetX MNXR109196

19. 5-Hydroxyindoleacetaldehyde:NAD+ oxidoreductase (rxn03354_c0), EC 1.2.1.3, 1.1.1.70
   H2O + NAD + 5-Hydroxyindoleacetaldehyde <-> 2 H+ + NADH + 5-Hydroxyindoleacetate  (cytosol)
   Genes: NZ_CP016278_1_1146172_1147626 or NZ_CP016278_1_1242320_1243795 or NZ_CP016278_1_2094797_2096215 or NZ_CP016278_1_2209637_2208204 or NZ_CP016278_1_225541_226953 or NZ_CP016278_1_747398_745956
   KEGG R04903; MetaNetX MNXR109205

20. N4-Acetylaminobutanal:NAD+ oxidoreductase (rxn03423_c0), EC 1.2.1.3, 1.1.1.70
   H2O + NAD + N4-Acetylaminobutanal <-> 2 H+ + NADH + 4-Acetamidobutanoate  (cytosol)
   Genes: NZ_CP016278_1_1146172_1147626 or NZ_CP016278_1_1242320_1243795 or NZ_CP016278_1_2094797_2096215 or NZ_CP016278_1_2209637_2208204 or NZ_CP016278_1_225541_226953 or NZ_CP016278_1_747398_745956
   KEGG R05050; MetaNetX MNXR101805

21. Chloroacetaldehyde:NAD+ oxidoreductase (rxn03598_c0), EC 1.2.1.3, 1.1.1.70
   H2O + NAD + 2-Chloroethanal <-> 2 H+ + NADH + Chloroacetic acid  (cytosol)
   Genes: NZ_CP016278_1_1146172_1147626 or NZ_CP016278_1_1242320_1243795 or NZ_CP016278_1_2094797_2096215 or NZ_CP016278_1_2209637_2208204 or NZ_CP016278_1_225541_226953 or NZ_CP016278_1_747398_745956
   KEGG R05286; MetaNetX MNXR109457

22. Aldehyde:NAD+ oxidoreductase (rxn04234_c0), EC 1.2.1.3, 1.1.1.70
   H2O + NAD + Perillaldehyde <-> 2 H+ + NADH + Perillic acid  (cytosol)
   Genes: NZ_CP016278_1_1146172_1147626 or NZ_CP016278_1_1242320_1243795 or NZ_CP016278_1_2094797_2096215 or NZ_CP016278_1_2209637_2208204 or NZ_CP016278_1_225541_226953 or NZ_CP016278_1_747398_745956
   KEGG R06366; MetaNetX MNXR110183

23. FACOAL140(ISO) (rxn05247_c0), EC 6.2.1.3
   ATP + CoA + fa1 -> PPi + AMP + fa1coa  (cytosol)
   Genes: NZ_CP016278_1_2692444_2694141 or NZ_CP016278_1_3506630_3508318

24. FACOAL150(anteiso) (rxn05248_c0), EC 6.2.1.3
   ATP + CoA + fa4 -> PPi + AMP + fa4coa  (cytosol)
   Genes: NZ_CP016278_1_2692444_2694141 or NZ_CP016278_1_3506630_3508318

25. FACOAL150(ISO) (rxn05249_c0), EC 6.2.1.3
   ATP + CoA + fa3 -> PPi + AMP + fa3coa  (cytosol)
   Genes: NZ_CP016278_1_2692444_2694141 or NZ_CP016278_1_3506630_3508318

26. FACOAL160(ISO) (rxn05250_c0), EC 6.2.1.3
   ATP + CoA + fa6 -> PPi + AMP + fa6coa  (cytosol)
   Genes: NZ_CP016278_1_2692444_2694141 or NZ_CP016278_1_3506630_3508318

27. FACOAL170(anteiso) (rxn05251_c0), EC 6.2.1.3
   ATP + CoA + fa12 -> PPi + AMP + fa12coa  (cytosol)
   Genes: NZ_CP016278_1_2692444_2694141 or NZ_CP016278_1_3506630_3508318

28. FACOAL170(ISO) (rxn05252_c0), EC 6.2.1.3
   ATP + CoA + fa11 -> PPi + AMP + fa11coa  (cytosol)
   Genes: NZ_CP016278_1_2692444_2694141 or NZ_CP016278_1_3506630_3508318

29. acyl-coenzyme A ligase (rxn05736_c0), EC 6.2.1.3
   ATP + CoA + Myristic acid -> PPi + H+ + AMP + Myristoyl-CoA  (cytosol)
   Genes: NZ_CP016278_1_2692444_2694141 or NZ_CP016278_1_3506630_3508318

30. Rubredoxin:NAD+ oxidoreductase (rxn06071_c0), EC 1.18.1.3
   H+ + NAD + 2 Reduced rubredoxin <-> NADH + 2 Oxidized rubredoxin  (cytosol)

31. fatty-acid-CoA ligase (decanoate transport via vectoral Co-A coupling) (rxn08448_c0), EC 6.2.1.3
   ATP [cytosol] + CoA [cytosol] + H+ [extracellular space] + Decanoate [extracellular space] -> PPi [cytosol] + 2 H+ [cytosol] + AMP [cytosol] + Decanoyl-CoA [cytosol]
   Genes: NZ_CP016278_1_2692444_2694141 or NZ_CP016278_1_3506630_3508318

32. fatty-acid-CoA ligase (dodecanoate transport via vectoral Co-A coupling) (rxn08449_c0), EC 6.2.1.3
   ATP [cytosol] + CoA [cytosol] + H+ [extracellular space] + ddca [extracellular space] -> PPi [cytosol] + 2 H+ [cytosol] + AMP [cytosol] + Lauroyl-CoA [cytosol]
   Genes: NZ_CP016278_1_2692444_2694141 or NZ_CP016278_1_3506630_3508318

33. fatty-acid-CoA ligase (tetradecanoate transport via vectoral Co-A coupling) (rxn08450_c0), EC 6.2.1.3
   ATP [cytosol] + CoA [cytosol] + H+ [extracellular space] + Myristic acid [extracellular space] -> PPi [cytosol] + 2 H+ [cytosol] + AMP [cytosol] + Myristoyl-CoA [cytosol]
   Genes: NZ_CP016278_1_2692444_2694141 or NZ_CP016278_1_3506630_3508318

34. fatty-acid-CoA ligase (tetradecenoate transport via vectoral Co-A coupling) (rxn08451_c0), EC 6.2.1.3
   ATP [cytosol] + CoA [cytosol] + H+ [extracellular space] + tetradecenoate [extracellular space] -> PPi [cytosol] + H+ [cytosol] + AMP [cytosol] + Tetradecenoyl-CoA [cytosol]
   Genes: NZ_CP016278_1_2692444_2694141 or NZ_CP016278_1_3506630_3508318

35. fatty-acid-CoA ligase (hexadecanoate transport via vectoral Co-A coupling) (rxn08452_c0), EC 6.2.1.3
   ATP [cytosol] + CoA [cytosol] + H+ [extracellular space] + Palmitate [extracellular space] -> PPi [cytosol] + 2 H+ [cytosol] + AMP [cytosol] + Palmitoyl-CoA [cytosol]
   Genes: NZ_CP016278_1_2692444_2694141 or NZ_CP016278_1_3506630_3508318

36. fatty-acid-CoA ligase (hexadecenoate transport via vectoral Co-A coupling) (rxn08453_c0), EC 6.2.1.3
   ATP [cytosol] + CoA [cytosol] + H+ [extracellular space] + hexadecenoate [extracellular space] -> PPi [cytosol] + H+ [cytosol] + AMP [cytosol] + Hexadecenoyl-CoA [cytosol]
   Genes: NZ_CP016278_1_2692444_2694141 or NZ_CP016278_1_3506630_3508318

37. fatty-acid-CoA ligase (octadecanoate transport via vectoral Co-A coupling) (rxn08454_c0), EC 6.2.1.3
   ATP [cytosol] + CoA [cytosol] + H+ [extracellular space] + ocdca [extracellular space] -> PPi [cytosol] + 2 H+ [cytosol] + AMP [cytosol] + strcoa [cytosol]
   Genes: NZ_CP016278_1_2692444_2694141 or NZ_CP016278_1_3506630_3508318

38. fatty-acid-CoA ligase (octadecenoate transport via vectoral Co-A coupling) (rxn08455_c0), EC 6.2.1.3
   ATP [cytosol] + CoA [cytosol] + H+ [extracellular space] + octadecenoate [extracellular space] -> PPi [cytosol] + H+ [cytosol] + AMP [cytosol] + Octadecenoyl-CoA [cytosol]
   Genes: NZ_CP016278_1_2692444_2694141 or NZ_CP016278_1_3506630_3508318

39. fatty-acid-CoA ligase (hexanoate transport via vectoral Co-A coupling) (rxn08456_c0), EC 6.2.1.3
   ATP [cytosol] + CoA [cytosol] + H+ [extracellular space] + Hexanoate [extracellular space] -> PPi [cytosol] + 2 H+ [cytosol] + AMP [cytosol] + Hexanoyl-CoA [cytosol]
   Genes: NZ_CP016278_1_2692444_2694141 or NZ_CP016278_1_3506630_3508318

40. fatty-acid-CoA ligase (octanoate transport via vectoral Co-A coupling) (rxn08457_c0), EC 6.2.1.3
   ATP [cytosol] + CoA [cytosol] + H+ [extracellular space] + octanoate [extracellular space] -> PPi [cytosol] + 2 H+ [cytosol] + AMP [cytosol] + Octanoyl-CoA [cytosol]
   Genes: NZ_CP016278_1_2692444_2694141 or NZ_CP016278_1_3506630_3508318

41. fatty-acid--CoA ligase (octadecynoate) (rxn09447_c0), EC 6.2.1.3
   ATP + CoA + octadecynoate -> PPi + AMP + Octadecynoyl-CoA  (cytosol)
   Genes: NZ_CP016278_1_2692444_2694141 or NZ_CP016278_1_3506630_3508318

42. acyl-coenzyme A ligase (rxn09449_c0), EC 6.2.1.3
   ATP + CoA + ocdca -> PPi + H+ + AMP + strcoa  (cytosol)
   Genes: NZ_CP016278_1_2692444_2694141 or NZ_CP016278_1_3506630_3508318
   MetaNetX MNXR99164

43. acyl-coenzyme A ligase (rxn09452_c0), EC 6.2.1.3
   ATP + CoA + ddca -> PPi + H+ + AMP + Lauroyl-CoA  (cytosol)
   Genes: NZ_CP016278_1_2692444_2694141 or NZ_CP016278_1_3506630_3508318
   MetaNetX MNXR120051

44. fatty-acid--CoA ligase (decanoate), peroxisomal (rxn09453_c0), EC 6.2.1.3
   ATP + CoA + Decanoate -> PPi + H+ + AMP + Decanoyl-CoA  (cytosol)
   Genes: NZ_CP016278_1_2692444_2694141 or NZ_CP016278_1_3506630_3508318
   MetaNetX MNXR118203

45. 1-octanal dehydrogenase (NAD+) (rxn09975_c0), EC 1.2.1.3, 1.1.1.70
   H2O + NAD + octanal <-> 2 H+ + NADH + octanoate  (cytosol)
   Genes: NZ_CP016278_1_1146172_1147626 or NZ_CP016278_1_1242320_1243795 or NZ_CP016278_1_2094797_2096215 or NZ_CP016278_1_2209637_2208204 or NZ_CP016278_1_225541_226953 or NZ_CP016278_1_747398_745956
   MetaNetX MNXR95760

46. octanoyl-CoA ligase (rxn09444_c0), EC 6.2.1.3
   ATP + CoA + octanoate -> PPi + H+ + AMP + Octanoyl-CoA  (cytosol)
   Genes: NZ_CP016278_1_2692444_2694141 or NZ_CP016278_1_3506630_3508318
   MetaNetX MNXR99205

47. fatty aldehyde dehydrogenase (rxn19124_c0), EC 1.2.1.3, 1.1.1.70
   H2O + NAD + 1-Octanal <-> 2 H+ + NADH + octanoate  (cytosol)
   Genes: NZ_CP016278_1_1146172_1147626 or NZ_CP016278_1_1242320_1243795 or NZ_CP016278_1_2094797_2096215 or NZ_CP016278_1_2209637_2208204 or NZ_CP016278_1_225541_226953 or NZ_CP016278_1_747398_745956

48. fatty-acid--CoA ligase (Iso-C16:1) (rxn10019_c0), EC 6.2.1.3
   ATP + CoA + Fatty acid (Iso-C16:1) <-> PPi + H+ + AMP + Iso-C16:1 CoA  (cytosol)
   Genes: NZ_CP016278_1_2692444_2694141 or NZ_CP016278_1_3506630_3508318

49. fatty-acid--CoA ligase (anteiso-C17:1) (rxn10020_c0), EC 6.2.1.3
   ATP + CoA + Fatty acid (Anteiso-C17:1) <-> PPi + H+ + AMP + Anteiso-C17:1 CoA  (cytosol)
   Genes: NZ_CP016278_1_2692444_2694141 or NZ_CP016278_1_3506630_3508318

50. fatty-acid--CoA ligase (Iso-C17:1) (rxn10021_c0), EC 6.2.1.3
   ATP + CoA + Fatty acid (Iso-C17:1) <-> PPi + H+ + AMP + Iso-C17:1 CoA  (cytosol)
   Genes: NZ_CP016278_1_2692444_2694141 or NZ_CP016278_1_3506630_3508318

51. fatty-acid--CoA ligase (Iso-C14:0) (rxn10404_c0), EC 6.2.1.3
   ATP + CoA + fa1 -> PPi + AMP + Iso-C14:0 CoA  (cytosol)
   Genes: NZ_CP016278_1_2692444_2694141 or NZ_CP016278_1_3506630_3508318

52. fatty-acid--CoA ligase (anteiso-C15:0) (rxn10405_c0), EC 6.2.1.3
   ATP + CoA + fa4 -> PPi + AMP + Anteiso-C15:0 CoA  (cytosol)
   Genes: NZ_CP016278_1_2692444_2694141 or NZ_CP016278_1_3506630_3508318

53. fatty-acid--CoA ligase (Iso-C15:0) (rxn10406_c0), EC 6.2.1.3
   ATP + CoA + fa3 -> PPi + AMP + Iso-C15:0 CoA  (cytosol)
   Genes: NZ_CP016278_1_2692444_2694141 or NZ_CP016278_1_3506630_3508318

54. fatty-acid--CoA ligase (Iso-C16:0) (rxn10407_c0), EC 6.2.1.3
   ATP + CoA + fa6 -> PPi + AMP + Iso-C16:0 CoA  (cytosol)
   Genes: NZ_CP016278_1_2692444_2694141 or NZ_CP016278_1_3506630_3508318

55. fatty-acid--CoA ligase (Iso-C17:0) (rxn10409_c0), EC 6.2.1.3
   ATP + CoA + fa11 -> PPi + AMP + Iso-C17:0 CoA  (cytosol)
   Genes: NZ_CP016278_1_2692444_2694141 or NZ_CP016278_1_3506630_3508318

56. acyl coa transferase (c18:1(c9)) (rxn12282_c0), EC 6.2.1.3
   ATP + CoA + Oleate -> PPi + H+ + AMP + cis-octadec-9-enoyl-coa  (cytosol)
   Genes: NZ_CP016278_1_2692444_2694141 or NZ_CP016278_1_3506630_3508318
   MetaNetX MNXR122919

57. 3-Butyn-1-al:NAD+ oxidoreductase (rxn33160_c0), EC 1.2.1.3, 1.1.1.70
   H2O + NAD + 3-Butyn-1-al <-> 2 H+ + NADH + 3-Butynoate  (cytosol)
   Genes: NZ_CP016278_1_1146172_1147626 or NZ_CP016278_1_1242320_1243795 or NZ_CP016278_1_2094797_2096215 or NZ_CP016278_1_2209637_2208204 or NZ_CP016278_1_225541_226953 or NZ_CP016278_1_747398_745956

Genes: NZ_CP016278_1_1146172_1147626, NZ_CP016278_1_1242320_1243795, NZ_CP016278_1_2094797_2096215, NZ_CP016278_1_2209637_2208204, NZ_CP016278_1_225541_226953, NZ_CP016278_1_470305_468872, NZ_CP016278_1_747386_745956, NZ_CP016278_1_1242269_1243768, NZ_CP016278_1_747398_745956, NZ_CP016278_1_2692444_2694141, NZ_CP016278_1_3506630_3508318, NZ_CP016278_1_2094770_2096209